One subsystem of Bproducta.tcds.top4.gramPosN.cim8.manual (NoraBeier/cAAMsGEMs_of_SIHUMIx), a genome-scale metabolic model of an organism or community that the file does not name: 16 reactions and 23 genes.
The model file names no subsystems; reactions are grouped by the subsystem or pathway that their identifiers have in BiGG, VMH, KEGG or MetaCyc, so a group may be only a fragment of its pathway.

reaction | equation | compartment | EC | gene rule | PMID
Acetate kinase | Acetate + ATP ⇌ Acetyl phosphate + ADP | cytosol | 2.7.2.1, 2.7.2.15 | lcl_CP039126_1_prot_QMW78024_1_2105 | -
Phosphotransacetylase | Acetyl-CoA + Phosphate ⇌ Acetyl phosphate + CoA | cytosol | 2.3.1.8 | lcl_CP039126_1_prot_QMW76164_1_70 | -
Acetyl-CoA synthetase | Acetate + ATP + CoA → Acetyl-CoA + AMP + Diphosphate | cytosol | 6.2.1.1 | lcl_CP039126_1_prot_QMW79708_1_3960 | -
Acetaldehyde dehydrogenase (acetylating) | Acetaldehyde + CoA + NAD+ ⇌ Acetyl-CoA + H+ + NADH | cytosol | 1.2.1.10 | lcl_CP039126_1_prot_QMW76753_1_719 or lcl_CP039126_1_prot_QMW78286_1_2395 or lcl_CP039126_1_prot_QMW79845_1_4112 | -
Succinyl-CoA:acetate CoA transferase | Acetate + Succinyl-CoA ⇌ Acetyl-CoA + Succinate | cytosol | 2.8.3.18 | - | -
Aldose reductase (acetol) | Acetol cytosol + H+ + NADPH → (S)-Propane-1,2-diol + NADP+ | cytosol | - | lcl_CP039126_1_prot_QMW77290_1_1299 | -
D-lactate dehydrogenase | D-Lactate + NAD+ ⇌ H+ + NADH + Pyruvate | cytosol | 1.1.1.28 | lcl_CP039126_1_prot_QMW77865_1_1929 | -
D3AIBT | D-3-Amino-isobutanoate + Pyruvate ⇌ 2-Methyl-3-oxopropanoate + L-Alanine | cytosol | - | - | -
Pyruvate formate lyase | CoA + Pyruvate → Acetyl-CoA + Formate | cytosol | 2.3.1.54 | lcl_CP039126_1_prot_QMW78298_1_2407 or lcl_CP039126_1_prot_QMW78299_1_2408 or lcl_CP039126_1_prot_QMW78888_1_3075 or lcl_CP039126_1_prot_QMW78896_1_3083 or (lcl_CP039126_1_prot_QMW78896_1_3083 and lcl_CP039126_1_prot_QMW78897_1_3084) | -
Pyruvate flavodoxin oxidoreductase | CoA + Flavodoxin (oxidized) - obsolete + H+ + Pyruvate → Acetyl-CoA + CO2 + Flavodoxin (reduced) - obsolete | cytosol | 1.2.7.-, 1.2.7.1 | - | -
Sodium transport out via ABC system | ATP [cytosol] + H2O [cytosol] + Sodium [cytosol] → ADP [cytosol] + H+ [cytosol] + Sodium [extracellular space] + Phosphate [cytosol] | several | 3.6.3.15, 3.6.3.7 | lcl_CP039126_1_prot_QMW78945_1_3136 or (lcl_CP039126_1_prot_QMW76591_1_539 and lcl_CP039126_1_prot_QMW76595_1_543 and lcl_CP039126_1_prot_QMW76596_1_544 and lcl_CP039126_1_prot_QMW76597_1_545) | -
Oxaloacetate decarboxylase | H+ + Oxaloacetate → CO2 + Pyruvate | cytosol | 1.1.1.38, 1.1.1.40, 4.1.1.3 | lcl_CP039126_1_prot_QMW77512_1_1548 or lcl_CP039126_1_prot_QMW78218_1_2319 | -
Oxaloacetate decarboxylase sodium pump | H+ [cytosol] + 2 Sodium [cytosol] + Oxaloacetate [cytosol] → CO2 [cytosol] + 2 Sodium [periplasm] + Pyruvate [cytosol] | several | - | lcl_CP039126_1_prot_QMW78218_1_2319 | -
PANO | H2O + Methylglyoxal + NAD+ → 2 H+ + NADH + Pyruvate | cytosol | - | lcl_CP039126_1_prot_QMW79065_1_3264 | -
Alcohol dehydrogenase  reverse rxn  acetaldehyde   ethanol | Acetaldehyde + H+ + NADH ⇌ Ethanol + NAD+ | cytosol | 1.1.1.1, 1.1.1.71 | lcl_CP039126_1_prot_QMW79646_1_3893 | -
Alcohol dehydrogenase (ethanol) | Ethanol + NAD+ ⇌ Acetaldehyde + H+ + NADH | cytosol | 1.1.1.1, 1.1.1.71 | lcl_CP039126_1_prot_QMW76176_1_82 or lcl_CP039126_1_prot_QMW76753_1_719 | -

Genes: lcl_CP039126_1_prot_QMW76753_1_719, lcl_CP039126_1_prot_QMW78286_1_2395, lcl_CP039126_1_prot_QMW79845_1_4112, lcl_CP039126_1_prot_QMW78024_1_2105, lcl_CP039126_1_prot_QMW79708_1_3960, lcl_CP039126_1_prot_QMW79646_1_3893, lcl_CP039126_1_prot_QMW76176_1_82, lcl_CP039126_1_prot_QMW77290_1_1299, lcl_CP039126_1_prot_QMW77865_1_1929, lcl_CP039126_1_prot_QMW78945_1_3136, lcl_CP039126_1_prot_QMW76591_1_539, lcl_CP039126_1_prot_QMW76595_1_543, lcl_CP039126_1_prot_QMW76596_1_544, lcl_CP039126_1_prot_QMW76597_1_545, lcl_CP039126_1_prot_QMW77512_1_1548, lcl_CP039126_1_prot_QMW78218_1_2319, lcl_CP039126_1_prot_QMW79065_1_3264, lcl_CP039126_1_prot_QMW78298_1_2407, lcl_CP039126_1_prot_QMW78299_1_2408, lcl_CP039126_1_prot_QMW78888_1_3075, lcl_CP039126_1_prot_QMW78896_1_3083, lcl_CP039126_1_prot_QMW78897_1_3084, lcl_CP039126_1_prot_QMW76164_1_70

Subsystem: Pyruvate metabolism